Cardiolipin Biosynthesis CL(14:0/i-16:0/i-18:0/18:2(9Z,11Z)) (SMP0203752)

Organism: Homo sapiens
Category: Metabolite Pathway / Metabolic

Description
Cardiolipin (CL) is an important component of the inner mitochondrial membrane where it constitutes about 20% of the total lipid composition. It is essential for the optimal function of numerous enzymes that are involved in mitochondrial energy metabolism (Wikipedia). Cardiolipin biosynthesis occurs mainly in the mitochondria, but there also exists an alternative synthesis route for CDP-diacylglycerol that takes place in the endoplasmic reticulum. This second route may supplement this pathway. All membrane-localized enzymes are coloured dark green in the image. First, dihydroxyacetone phosphate (or glycerone phosphate) from glycolysis is used by the cytosolic enzyme glycerol-3-phosphate dehydrogenase [NAD(+)] to synthesize sn-glycerol 3-phosphate. Second, the mitochondrial outer membrane enzyme glycerol-3-phosphate acyltransferase esterifies an acyl-group to the sn-1 position of sn-glycerol 3-phosphate to form 1-acyl-sn-glycerol 3-phosphate (lysophosphatidic acid or LPA). Third, the enzyme 1-acyl-sn-glycerol-3-phosphate acyltransferase converts LPA into phosphatidic acid (PA or 1,2-diacyl-sn-glycerol 3-phosphate) by esterifying an acyl-group to the sn-2 position of the glycerol backbone. PA is then transferred to the inner mitochondrial membrane to continue cardiolipin synthesis. Fourth, magnesium-dependent phosphatidate cytidylyltransferase catalyzes the conversion of PA into CDP-diacylglycerol. Fifth, CDP-diacylglycerol--glycerol-3-phosphate 3-phosphatidyltransferase synthesizes phosphatidylglycerophosphate (PGP). Sixth, phosphatidylglycerophosphatase and protein-tyrosine phosphatase dephosphorylates PGP to form phosphatidylglycerol (PG). Last, cardiolipin synthase catalyzes the synthesis of cardiolipin by transferring a phosphatidyl group from a second CDP-diacylglycerol to PG. It requires a divalent metal cation cofactor.

Reactions among these elements
1. Dihydroxyacetone phosphate + NADH => Glycerol 3-phosphate + NAD; enzyme: Glycerol-3-phosphate dehydrogenase [NAD(+)], cytoplasmic (GPD1)
2. Tetradecanoyl-CoA  + Glycerol 3-phosphate => Coenzyme A + LysoPA(14:0/0:0); enzyme: Glycerol-3-phosphate acyltransferase (GPAM), glycerol-3-phosphate acyltransferase

Proteins
Glycerol-3-phosphate dehydrogenase [NAD(+)], cytoplasmic (GPD1, P21695); 1-Acyl-sn-glycerol-3-phosphate acyltransferase epsilon (AGPAT5, Q9NUQ2); Phosphatidate cytidylyltransferase 2 (CDS2, O95674); CDP-diacylglycerol--glycerol-3-phosphate 3-phosphatidyltransferase, mitochondrial (PGS1, Q32NB8); Phosphatidylglycerophosphatase and protein-tyrosine phosphatase 1 (PTPMT1, Q8WUK0); Cardiolipin synthase (CRLS1, Q9UJA2); Glycerol-3-phosphate acyltransferase

Genes in the diagram
GPAM

Metabolites
CDP-DG(i-18:0/18:2(9Z,11Z)); Coenzyme A; Cytidine monophosphate; Cytidine triphosphate; Dihydroxyacetone phosphate; Glycerol 3-phosphate; Hydrogen Ion; Isohexadecanoyl-CoA; LysoPA(14:0/0:0); NAD; NADH; PG(16:0/16:0); Phosphate; Pyrophosphate; Tetradecanoyl-CoA ; Water

References
PMID 16678169, PMID 21173190, PMID 22409430, PMID 18238778, PMID 24549054, PMID 7772607, PMID 14702039, PMID 17974005